Organism: Mus musculus
Category: Metabolic

Description
A triglyceride (TG, triacylglycerol, TAG, or triacylglyceride) is an ester derived from glycerol and three fatty acids. Triglycerides are the main constituents of body fat in humans and other animals, as well as vegetable fat. They are also present in the blood to enable the bidirectional transference of adipose fat and blood glucose from the liver, and are a major component of human skin oils (Wikipedia). De novo biosynthesis of triglycerides is also known as the phosphatidic acid pathway, and it is mainly associated with the liver and adipose tissue. All membrane-localized enzymes are coloured dark green in the image. First, dihydroxyacetone phosphate (or glycerone phosphate) from glycolysis is used by the cytosolic enzyme glycerol-3-phosphate dehydrogenase [NAD(+)] to synthesize sn-glycerol 3-phosphate. Second, the mitochondrial outer membrane enzyme glycerol-3-phosphate acyltransferase esterifies an acyl-group to the sn-1 position of sn-glycerol 3-phosphate to form 1-acyl-sn-glycerol 3-phosphate (lysophosphatidic acid or LPA). The next three steps are localized to the endoplasmic reticulum membrane. The enzyme 1-acyl-sn-glycerol-3-phosphate acyltransferase converts LPA into phosphatidic acid (1,2-diacyl-sn-glycerol 3-phosphate) by esterifying an acyl-group to the sn-2 position of the glycerol backbone. Next, magnesium-dependent phosphatidate phosphatase catalyzes the conversion of phosphatidic acid into diacylglycerol. Last, the enzyme diacylglycerol O-acyltransferase synthesizes triacylglycerol from diacylglycerol and a fatty acyl-CoA.

Steps
1. NADH + Dihydroxyacetone phosphate + Hydrogen Ion => NAD + Glycerol 3-phosphate; catalyst: Glycerol-3-phosphate dehydrogenase [NAD(+)], cytoplasmic (Gpd1)
2. Gondoyl-CoA + Glycerol 3-phosphate => Coenzyme A + LPA(20:1(11Z)/0:0); catalyst: Glycerol-3-phosphate acyltransferase 1, mitochondrial (Gpam)
3. Transport: LPA(20:1(11Z)/0:0) [Mitochondrial Outer Membrane] => LPA(20:1(11Z)/0:0) [Endoplasmic Reticulum Membrane]
4. LPA(20:1(11Z)/0:0) + Meadoyl-CoA => Coenzyme A + PA(20:1(11Z)/20:3(5Z,8Z,11Z)); catalyst: 1-acyl-sn-glycerol-3-phosphate acyltransferase beta (Agpat2)
5. Water + PA(20:1(11Z)/20:3(5Z,8Z,11Z)) => DG(20:1(11Z)/20:3(5Z,8Z,11Z)/0:0) + Phosphate; catalyst: Phosphatidate phosphatase LPIN1 (Lpin1)
6. DG(20:1(11Z)/20:3(5Z,8Z,11Z)/0:0) + Dihomo-gamma-Linolenoyl-CoA => Coenzyme A + TG(20:1(11Z)/20:3(5Z,8Z,11Z)/20:3(8Z,11Z,14Z)); catalyst: Diacylglycerol O-acyltransferase 1 (Dgat1)

Linked pathways
Glycolysis via Dihydroxyacetone phosphate

Proteins
Diacylglycerol O-acyltransferase 1 (Dgat1, Q9Z2A7); Glycerol-3-phosphate acyltransferase 1, mitochondrial (Gpam, Q61586); Phosphatidate phosphatase LPIN1 (Lpin1, Q91ZP3); 1-acyl-sn-glycerol-3-phosphate acyltransferase beta (Agpat2, Q8K3K7); Glycerol-3-phosphate dehydrogenase [NAD(+)], cytoplasmic (Gpd1, P13707)

Metabolites
Coenzyme A; DG(20:1(11Z)/20:3(5Z,8Z,11Z)/0:0); Dihomo-gamma-Linolenoyl-CoA; Dihydroxyacetone phosphate; Glycerol 3-phosphate; Gondoyl-CoA; Hydrogen Ion; LPA(20:1(11Z)/0:0); Meadoyl-CoA; NAD; NADH; PA(20:1(11Z)/20:3(5Z,8Z,11Z)); Phosphate; TG(20:1(11Z)/20:3(5Z,8Z,11Z)/20:3(8Z,11Z,14Z)); Water

Pathway: De Novo Triacylglycerol Biosynthesis TG(20:1(11Z)/20:3(5Z,8Z,11Z)/20:3(8Z,11Z,14Z)) (SMP0067620, PW068630)